A KEGG organism pathway
Organism: Campylobacter lari CCUG 22395 (Prokaryotes > Bacteria > Campylobacterota > Campylobacter)
The steps and any description are KEGG's general ones. This genome's genes are matched to them by orthology.

## Reaction sequence 1
1. ADP => dADP. dADP + Thioredoxin disulfide + H2O <=> Thioredoxin + ADP (R02017, EC 1.17.4.1). Catalysed by ribonucleoside-diphosphate reductase alpha chain: nrdA (UPTC4110_0028); ribonucleoside-diphosphate reductase beta chain: nrdB (UPTC4110_1483).
2. dADP <=> dATP. ATP + dADP <=> ADP + dATP (R01137, EC 2.7.4.6). Catalysed by nucleoside-diphosphate kinase: ndk (UPTC4110_1310).
3. New starting compound: GDP => dGDP. dGDP + Thioredoxin disulfide + H2O <=> GDP + Thioredoxin (R02019, EC 1.17.4.1). Catalysed by ribonucleoside-diphosphate reductase alpha chain: nrdA; ribonucleoside-diphosphate reductase beta chain: nrdB.
4. dGDP <=> dGTP. ATP + dGDP <=> ADP + dGTP (R01857, EC 2.7.4.6). Catalysed by nucleoside-diphosphate kinase: ndk.
5. New starting compound: CDP => dCDP. dCDP + Thioredoxin disulfide + H2O <=> Thioredoxin + CDP (R02024, EC 1.17.4.1). Catalysed by ribonucleoside-diphosphate reductase alpha chain: nrdA; ribonucleoside-diphosphate reductase beta chain: nrdB.
6. dCDP <=> dCTP. ATP + dCDP <=> ADP + dCTP (R02326, EC 2.7.4.6). Catalysed by nucleoside-diphosphate kinase: ndk.
7. New starting compound: UDP <=> dUDP. dUDP + Thioredoxin disulfide + H2O <=> Thioredoxin + UDP (R02018, EC 1.17.4.1). Catalysed by ribonucleoside-diphosphate reductase alpha chain: nrdA; ribonucleoside-diphosphate reductase beta chain: nrdB.
8. dUDP <=> dUTP. ATP + dUDP <=> ADP + dUTP (R02331, EC 2.7.4.6). Catalysed by nucleoside-diphosphate kinase: ndk.

## Reaction sequence 2
1. IMP => Xanthosine 5'-phosphate. IMP + NAD+ + H2O <=> Xanthosine 5'-phosphate + NADH + H+ (R01130, EC 1.1.1.205). Catalysed by IMP dehydrogenase: guaB (UPTC4110_1142).
2. Xanthosine 5'-phosphate => GMP. ATP + Xanthosine 5'-phosphate + Ammonia <=> AMP + Diphosphate + GMP (R01230, EC 6.3.5.2). Catalysed by GMP synthase (glutamine-hydrolysing): guaA (UPTC4110_0505). Alternatively: ATP + Xanthosine 5'-phosphate + L-Glutamine + H2O <=> AMP + Diphosphate + GMP + L-Glutamate (R01231, EC 6.3.5.2). Catalysed by GMP synthase (glutamine-hydrolysing): guaA.
3. GMP <=> GDP. ATP + GMP <=> ADP + GDP (R00332, EC 2.7.4.8). Catalysed by guanylate kinase: gmk (UPTC4110_1070).
4. GDP <=> GTP. ATP + GDP <=> ADP + GTP (R00330, EC 2.7.4.6). Catalysed by nucleoside-diphosphate kinase: ndk.

## Reaction sequence 3
1. UMP <=> UDP. ATP + UMP <=> ADP + UDP (R00158, EC 2.7.4.22). Catalysed by uridylate kinase: pyrH (UPTC4110_0624).
2. UDP <=> UTP. ATP + UDP <=> ADP + UTP (R00156, EC 2.7.4.6). Catalysed by nucleoside-diphosphate kinase: ndk.
3. UTP => CTP. ATP + UTP + Ammonia <=> ADP + Orthophosphate + CTP (R00571, EC 6.3.4.2). Catalysed by CTP synthase: pyrG (UPTC4110_0015). Alternatively: ATP + UTP + L-Glutamine + H2O <=> ADP + Orthophosphate + CTP + L-Glutamate (R00573, EC 6.3.4.2). Catalysed by CTP synthase: pyrG.
4. CTP <=> CDP. ATP + CDP <=> ADP + CTP (R00570, EC 2.7.4.6). Catalysed by nucleoside-diphosphate kinase: ndk.

## Reaction sequence 4
1. IMP => N6-(1,2-Dicarboxyethyl)-AMP. GTP + IMP + L-Aspartate <=> GDP + Orthophosphate + N6-(1,2-Dicarboxyethyl)-AMP (R01135, EC 6.3.4.4). Catalysed by adenylosuccinate synthase: purA (UPTC4110_0364).
2. N6-(1,2-Dicarboxyethyl)-AMP => AMP. N6-(1,2-Dicarboxyethyl)-AMP <=> Fumarate + AMP (R01083, EC 4.3.2.2). Catalysed by adenylosuccinate lyase: purB (UPTC4110_0027).
3. AMP <=> ADP. ATP + AMP <=> 2 ADP (R00127, EC 2.7.4.3). Catalysed by adenylate kinase: adk (UPTC4110_0659).
4. ADP <=> ATP. ATP + NDP <=> ADP + Nucleoside triphosphate (R00331, EC 2.7.4.6). Catalysed by nucleoside-diphosphate kinase: ndk.

## Reaction sequence 5 (genes listed for only part of it)
1. UDP <=> dUDP. Reaction R02018 (nrdA, nrdB), as in step 7 of reaction sequence 1.
2. dUDP <=> dUTP. Reaction R02331 (ndk), as in step 8 of reaction sequence 1.
3. dUTP => dUMP. Reaction R02100. No gene is listed for this step.
4. dUMP => dTMP. 5,10-Methylenetetrahydrofolate + dUMP + NADPH + H+ <=> Tetrahydrofolate + dTMP + NADP+ (R06613, EC 2.1.1.148). Catalysed by thymidylate synthase (FAD): thyX (UPTC4110_0014).
5. dTMP => dTDP. ATP + dTMP <=> ADP + dTDP (R02094, EC 2.7.4.9). Catalysed by dTMP kinase: tmk (UPTC4110_0764).
6. dTDP <=> dTTP. ATP + dTDP <=> ADP + dTTP (R02093, EC 2.7.4.6). Catalysed by nucleoside-diphosphate kinase: ndk.

## Reaction sequence 6 (genes listed for only part of it)
1. AMP => IMP. Reaction R00181. No gene is listed for this step.
2. IMP => Inosine. IMP + H2O <=> Inosine + Orthophosphate (R01126, EC 3.1.3.5). Catalysed by 5'/3'-nucleotidase: surE (UPTC4110_1357).
3. From the substrate of step 1: AMP => Adenosine. AMP + H2O <=> Adenosine + Orthophosphate (R00183, EC 3.1.3.5). Catalysed by 5'/3'-nucleotidase: surE.
4. Adenosine => Inosine. Adenosine + H2O <=> Inosine + Ammonia (R01560, EC 3.5.4.4). Catalysed by purine-nucleoside/S-methyl-5'-thioadenosine phosphorylase / adenosine deaminase: UPTC4110_1083.
5. Inosine <=> Hypoxanthine. Inosine + Orthophosphate <=> Hypoxanthine + alpha-D-Ribose 1-phosphate (R01863, EC 2.4.2.1). Catalysed by purine-nucleoside/S-methyl-5'-thioadenosine phosphorylase / adenosine deaminase: UPTC4110_1083.
6. Hypoxanthine => Xanthine. Reaction R01768 or R01769. No gene is listed for this step.
7. Xanthine => Urate. Reaction R02103 or R02107. No gene is listed for this step.

## Reaction sequence 7 (genes listed for only part of it)
1. GMP => Guanosine. GMP + H2O <=> Guanosine + Orthophosphate (R01227, EC 3.1.3.5). Catalysed by 5'/3'-nucleotidase: surE.
2. Guanosine <=> Guanine. Guanosine + Orthophosphate <=> Guanine + alpha-D-Ribose 1-phosphate (R02147, EC 2.4.2.1). Catalysed by purine-nucleoside/S-methyl-5'-thioadenosine phosphorylase / adenosine deaminase: UPTC4110_1083.
3. Guanine => Xanthine. Reaction R01676. No gene is listed for this step.
4. Xanthine => Urate. Reaction R02103 or R02107. No gene is listed for this step.

## Further reactions
Adenine <=> AMP. AMP + Diphosphate <=> Adenine + 5-Phospho-alpha-D-ribose 1-diphosphate (R00190, EC 2.4.2.7). Catalysed by adenine phosphoribosyltransferase: apt (UPTC4110_0695).
dGMP => Deoxyguanosine. dGMP + H2O <=> Deoxyguanosine + Orthophosphate (R01968, EC 3.1.3.5). Catalysed by 5'/3'-nucleotidase: surE.
Guanine => GMP. GMP + Diphosphate <=> Guanine + 5-Phospho-alpha-D-ribose 1-diphosphate (R01229, EC 2.4.2.22). Catalysed by xanthine phosphoribosyltransferase: UPTC4110_0425.
dGMP <=> dGDP. ATP + dGMP <=> ADP + dGDP (R02090, EC 2.7.4.8). Catalysed by guanylate kinase: gmk.
UMP => Uridine. UMP + H2O <=> Uridine + Orthophosphate (R00963, EC 3.1.3.5). Catalysed by 5'/3'-nucleotidase: surE.
CMP => Cytidine. CMP + H2O <=> Cytidine + Orthophosphate (R00511, EC 3.1.3.5). Catalysed by 5'/3'-nucleotidase: surE.
dUMP => dUDP. ATP + dUMP <=> ADP + dUDP (R02098, EC 2.7.4.9). Catalysed by dTMP kinase: tmk.
dUMP => Deoxyuridine. dUMP + H2O <=> Deoxyuridine + Orthophosphate (R02102, EC 3.1.3.5). Catalysed by 5'/3'-nucleotidase: surE.
dCMP => Deoxycytidine. dCMP + H2O <=> Deoxycytidine + Orthophosphate (R01664, EC 3.1.3.5). Catalysed by 5'/3'-nucleotidase: surE.
dCTP => dUTP. dCTP + H2O <=> dUTP + Ammonia (R02325, EC 3.5.4.13). Catalysed by dCTP deaminase: dcd (UPTC4110_1283).
dTMP => Thymidine. dTMP + H2O <=> Thymidine + Orthophosphate (R01569, EC 3.1.3.5). Catalysed by 5'/3'-nucleotidase: surE.
dTTP => dTMP. dTTP + H2O <=> dTMP + Diphosphate (R11323, EC 3.6.1.-). Catalysed by nucleoside triphosphate pyrophosphatase: maf (UPTC4110_1052).
Adenosine <=> Adenine. Adenosine + Orthophosphate <=> Adenine + alpha-D-Ribose 1-phosphate (R01561, EC 2.4.2.1). Catalysed by purine-nucleoside/S-methyl-5'-thioadenosine phosphorylase / adenosine deaminase: UPTC4110_1083.
Xanthine => Xanthosine 5'-phosphate. Xanthosine 5'-phosphate + Diphosphate <=> Xanthine + 5-Phospho-alpha-D-ribose 1-diphosphate (R02142, EC 2.4.2.22). Catalysed by xanthine phosphoribosyltransferase: UPTC4110_0425.
Xanthosine 5'-phosphate => Xanthosine. Xanthosine 5'-phosphate + H2O <=> Xanthosine + Orthophosphate (R02719, EC 3.1.3.5). Catalysed by 5'/3'-nucleotidase: surE.
ATP => dATP. ATP + Formate <=> dATP + CO2 + H2O (R11634, EC 1.1.98.6). Catalysed by ribonucleoside-triphosphate reductase (formate): nrdD (UPTC4110_0051).
GTP => dGTP. GTP + Formate <=> dGTP + CO2 + H2O (R11633, EC 1.1.98.6). Catalysed by ribonucleoside-triphosphate reductase (formate): nrdD.
UTP => UMP. UTP + H2O <=> UMP + Diphosphate (R00662, EC 3.6.1.-). Catalysed by nucleoside triphosphate pyrophosphatase: maf.
UTP => dUTP. UTP + Formate <=> dUTP + CO2 + H2O (R11635, EC 1.1.98.6). Catalysed by ribonucleoside-triphosphate reductase (formate): nrdD.
CTP => CMP. CTP + H2O <=> CMP + Diphosphate (R00515, EC 3.6.1.-). Catalysed by nucleoside triphosphate pyrophosphatase: maf.
CTP => dCTP. CTP + Formate <=> dCTP + CO2 + H2O (R11636, EC 1.1.98.6). Catalysed by ribonucleoside-triphosphate reductase (formate): nrdD.
XTP => Xanthosine 5'-phosphate. XTP + H2O <=> Xanthosine 5'-phosphate + Diphosphate (R02720, EC 3.6.1.66). Catalysed by XTP/dITP diphosphohydrolase: UPTC4110_1264.
dIDP <=> dITP. ATP + dIDP <=> ADP + dITP (R03530, EC 2.7.4.6). Catalysed by nucleoside-diphosphate kinase: ndk.
dITP => 2'-Deoxyinosine 5'-phosphate. dITP + H2O <=> 2'-Deoxyinosine 5'-phosphate + Diphosphate (R03531, EC 3.6.1.66). Catalysed by XTP/dITP diphosphohydrolase: UPTC4110_1264.
2'-Deoxyinosine 5'-phosphate => Deoxyinosine. 2'-Deoxyinosine 5'-phosphate + H2O <=> Deoxyinosine + Orthophosphate (R12958, EC 3.1.3.5). Catalysed by 5'/3'-nucleotidase: surE.
IDP <=> ITP. ATP + IDP <=> ADP + ITP (R00722, EC 2.7.4.6). Catalysed by nucleoside-diphosphate kinase: ndk.
dAMP <=> dADP. ATP + dAMP <=> ADP + dADP (R01547, EC 2.7.4.3). Catalysed by adenylate kinase: adk.
dAMP => Deoxyadenosine. dAMP + H2O <=> Deoxyadenosine + Orthophosphate (R02088, EC 3.1.3.5). Catalysed by 5'/3'-nucleotidase: surE.

Name of this pathway: Nucleotide metabolism - Campylobacter lari CCUG 22395
KEGG pathway clq01232
Class: Pathway map

## Modules complete in this genome
Adenine ribonucleotide biosynthesis, IMP => ADP,ATP (M00049)
Guanine ribonucleotide biosynthesis, IMP => GDP,GTP (M00050)
Pyrimidine ribonucleotide biosynthesis, UMP => UDP/UTP,CDP/CTP (M00052)
Deoxyribonucleotide biosynthesis, ADP/GDP/CDP/UDP => dATP/dGTP/dCTP/dUTP (M00053)
